Cardiolipin Biosynthesis CL(a-13:0/i-16:0/a-25:0/i-12:0) (SMP0046640, PW047546)

Organism: Homo sapiens
Category: Disease

Description:
Cardiolipin (CL) is an important component of the inner mitochondrial membrane where it constitutes about 20% of the total lipid composition. It is essential for the optimal function of numerous enzymes that are involved in mitochondrial energy metabolism. (Wikipedia) Cardiolipin biosynthesis occurs mainly in the mitochondria, but there also exists an alternative synthesis route for CDP-diacylglycerol that takes place in the endoplasmic reticulum. This second route may supplement this pathway. All membrane-localized enzymes are coloured dark green in the image. First, dihydroxyacetone phosphate (or glycerone phosphate) from glycolysis is used by the cytosolic enzyme glycerol-3-phosphate dehydrogenase [NAD(+)] to synthesize sn-glycerol 3-phosphate. Second, the mitochondrial outer membrane enzyme glycerol-3-phosphate acyltransferase esterifies an acyl-group to the sn-1 position of sn-glycerol 3-phosphate to form 1-acyl-sn-glycerol 3-phosphate (lysophosphatidic acid or LPA). Third, the enzyme 1-acyl-sn-glycerol-3-phosphate acyltransferase converts LPA into phosphatidic acid (PA or 1,2-diacyl-sn-glycerol 3-phosphate) by esterifying an acyl-group to the sn-2 position of the glycerol backbone. PA is then transferred to the inner mitochondrial membrane to continue cardiolipin synthesis. Fourth, magnesium-dependent phosphatidate cytidylyltransferase catalyzes the conversion of PA into CDP-diacylglycerol. Fifth, CDP-diacylglycerol--glycerol-3-phosphate 3-phosphatidyltransferase synthesizes phosphatidylglycerophosphate (PGP). Sixth, phosphatidylglycerophosphatase and protein-tyrosine phosphatase dephosphorylates PGP to form phosphatidylglycerol (PG). Last, cardiolipin synthase catalyzes the synthesis of cardiolipin by transferring a phosphatidyl group from a second CDP-diacylglycerol to PG. It requires a divalent metal cation cofactor. Newly synthesized cardiolipins undergo remodeling, a process carried out by the enzyme tafazzin. A mutated tafazzin gene disrupts this post-synthetic remodeling and causes Barth syndrome (BTHS), an X-linked human disease (PMID: 16973164). BTHS patients seem to lack acyl specificity and consequently, many potential cardiolipin species can exist (PMID: 16226238).

Reactions:
1. NADH + Dihydroxyacetone phosphate + Hydrogen Ion => NAD + Glycerol 3-phosphate; catalyst: Glycerol-3-phosphate dehydrogenase [NAD(+)], cytoplasmic (GPD1)
2. Anteisotridecanoyl-CoA + Glycerol 3-phosphate => Coenzyme A + LPA(a-13:0/0:0); catalyst: Glycerol-3-phosphate acyltransferase 1, mitochondrial (GPAM)
3. Isohexadecanoyl-CoA + LPA(a-13:0/0:0) => Coenzyme A + PA(a-13:0/i-16:0); catalyst: 1-acyl-sn-glycerol-3-phosphate acyltransferase epsilon (AGPAT5)
4. Cytidine triphosphate + PA(a-13:0/i-16:0) => CDP-DG(a-13:0/i-16:0) + Pyrophosphate; catalyst: Phosphatidate cytidylyltransferase 2 (CDS2); EC 2.7.7.41
5. CDP-DG(a-13:0/i-16:0) + Glycerol 3-phosphate => Cytidine monophosphate + PGP(a-13:0/i-16:0); catalyst: CDP-diacylglycerol--glycerol-3-phosphate 3-phosphatidyltransferase, mitochondrial (PGS1); EC 2.7.8.5
6. Water + PGP(a-13:0/i-16:0) => Phosphate + PG(a-13:0/i-16:0); catalyst: Phosphatidylglycerophosphatase and protein-tyrosine phosphatase 1 (PTPMT1)
7. CDP-DG(a-25:0/i-12:0) + PG(a-13:0/i-16:0) => Cytidine monophosphate + CL(a-13:0/i-16:0/a-25:0/i-12:0); catalyst: Cardiolipin synthase (CRLS1)

Linked pathways:
Glycolysis via Dihydroxyacetone phosphate

Proteins:
Phosphatidate cytidylyltransferase 2 (CDS2, O95674); Cardiolipin synthase (CRLS1, Q9UJA2); CDP-diacylglycerol--glycerol-3-phosphate 3-phosphatidyltransferase, mitochondrial (PGS1, Q32NB8); Glycerol-3-phosphate acyltransferase 1, mitochondrial (GPAM, Q9HCL2); Glycerol-3-phosphate dehydrogenase [NAD(+)], cytoplasmic (GPD1, P21695); Phosphatidylglycerophosphatase and protein-tyrosine phosphatase 1 (PTPMT1, Q8WUK0); 1-acyl-sn-glycerol-3-phosphate acyltransferase epsilon (AGPAT5, Q9NUQ2)

Metabolites:
Anteisotridecanoyl-CoA; CDP-DG(a-13:0/i-16:0); CDP-DG(a-25:0/i-12:0); CL(a-13:0/i-16:0/a-25:0/i-12:0); Coenzyme A; Cytidine monophosphate; Cytidine triphosphate; Dihydroxyacetone phosphate; Glycerol 3-phosphate; Hydrogen Ion; Isohexadecanoyl-CoA; LPA(a-13:0/0:0); NAD; NADH; PA(a-13:0/i-16:0); PG(a-13:0/i-16:0); PGP(a-13:0/i-16:0); Phosphate; Pyrophosphate; Water

References:
PMID 16678169, PMID 21173190, PMID 22409430, PMID 18238778, PMID 16460752, PMID 24549054, PMID 7772607, PMID 14702039, PMID 17974005